One subsystem of AGORA2 Pseudomonas aeruginosa XMG, a genome-scale metabolic model of Pseudomonas aeruginosa XMG, version 2.01: 24 reactions and 32 genes.
Reactions are grouped by the subsystem they have in other AGORA2 strains.

- L-3-Aminobutyryl-CoA + H+ → crotonoyl-CoA(4-) + Ammonium in the cytoplasm. 3-aminobutyryl-CoA ammonia-lyase (EC 4.3.1.14), encoded by WP_003098735.1.
- N2-Acetyl-L-aminoadipyl-delta-phosphate + NADPH → N2-Acetyl-L-aminoadipate semialdehyde + NADP+ + phosphate in the cytoplasm. Lysine biosynthesis AAA pathway 2/AcetylCoA to Lysine, encoded by WP_003111187.1 or W9W_RS0108755 or W9W_RS0112560.
- 5-Aminopentanamide + H2O → 5-Aminopentanoate + Ammonium in the cytoplasm. 5-Aminopentanamide amidohydrolase (EC 3.5.1.30), encoded by W9W_RS0119345 or W9W_RS0119345.
- 5-Aminopentanoate + 2-Oxoglutarate ⇌ L-glutamate + 5-Oxopentanoate in the cytoplasm. 5-aminopentanoate:2-oxoglutarate aminotransferase (EC 2.6.1.48), no gene assigned.
- 2-Oxoglutarate + N-Succinyl-LL-2,6-diaminoheptanedioate ⇌ L-glutamate + N-Succinyl-2-L-amino-6-oxoheptanedioate in the cytoplasm. succinyldiaminopimelate transaminase (EC 2.6.1.17), encoded by 1169413.3.3824_10.peg.
- H2O + NAD+ + 5-Oxopentanoate ⇌ Glutarate + 2 H+ + NADH in the cytoplasm. glutarate-semialdehyde:NAD+ oxidoreductase (EC 1.2.1.20), encoded by W9W_RS0109200.
- ATP + CoA + Glutarate → ADP + glutaryl-CoA(5-) + phosphate in the cytoplasm. glutaryl-CoA synthetase (EC 6.2.1.6), no gene assigned.
- H2O + Lysopine + NADP+ ⇌ H+ + L-lysine + NADPH + Pyruvate in the cytoplasm. N2-(D-1-carboxylethyl)-L-lysine:NADP+ oxidoreductase (L-lysine-forming), encoded by WP_003084546.1 or W9W_RS0106530.
- H+ + L-lysine → 1,5-Diaminopentane + CO2 in the cytoplasm. lysine decarboxylase (EC 4.1.1.18), encoded by WP_017001477.1 or W9W_RS0102685.
- 1,5-Diaminopentane + 2-Oxoglutarate → L-glutamate + H2O + H+ + Piperideine in the cytoplasm. Cadaverine aminotranferase, no gene assigned.
- 2 H2O + NAD+ + Piperideine → 5-Aminopentanoate + H+ + NADH in the cytoplasm. Piperideine dehydrogenase (EC 1.5.1), no gene assigned.
- H2O + L-lysine + O2 → L-allysine + Hydrogen peroxide + Ammonium in the cytoplasm. L-lysine:oxygen 6-oxidoreductase (deaminating), encoded by W9W_RS0118060 or WP_017002120.1.
- L-lysine ⇌ D-lysine in the cytoplasm. Lysine racemase, encoded by W9W_RS0101000 or W9W_RS0105130 or W9W_RS0120955.
- D-lysine ⇌ 2,5-Diaminohexanoate in the cytoplasm. D-2,6-Diaminohexanoic acid 5,6-aminomutase, encoded by WP_017001372.1.
- L-Aspartate 4-semialdehyde + Pyruvate ⇌ 4-hydroxy-tetrahydrodipicolinate + H2O + H+ in the cytoplasm. 4-hydroxy-tetrahydrodipicolinate synthase, encoded by 1169413.3.1050.peg or 1169413.3.4343.peg.
- 4-hydroxy-tetrahydrodipicolinate + H+ + NADH ⇌ H2O + NAD+ + 2,3,4,5-Tetrahydrodipicolinate in the cytoplasm. 4-hydroxy-tetrahydrodipicolinate reductase, encoded by 1169413.3.1468.peg.
- H2O + Succinyl-CoA + 2,3,4,5-Tetrahydrodipicolinate → CoA + N-Succinyl-2-L-amino-6-oxoheptanedioate in the cytoplasm. tetrahydrodipicolinate succinylase (EC 2.3.1.117), encoded by 1169413.3.3831.peg.
- H2O + N6-Acetyl-LL-2,6-diaminoheptanedioate ⇌ LL-2,6-Diaminoheptanedioate + Acetate in the cytoplasm. N-acetyl-L,L-diaminopimelate deacetylase (EC 3.5.1.47), encoded by 1169413.3.2317_17.peg.
- LL-2,6-Diaminoheptanedioate ⇌ meso-2,6-Diaminoheptanedioate in the cytoplasm. diaminopimelate epimerase (EC 5.1.1.7), encoded by WP_003114344.1 or W9W_RS0111930.
- meso-2,6-Diaminoheptanedioate + H+ → CO2 + L-lysine in the cytoplasm. diaminopimelate decarboxylase (EC 4.1.1.20), encoded by 1169413.3.2361_22.peg or 1169413.3.2832_22.peg or 1169413.3.4243_22.peg or 1169413.3.791_21.peg or 1169413.3.919_22.peg.
- S-Adenosyl-L-methionine + Peptidyl-L-lysine → Protein N6-Methyl-L-Lysine + S-Adenosyl-L-homocysteine in the cytoplasm. HMR 6975 (EC 2.1.1.43), encoded by W9W_RS0102355.
- Protein N6-Methyl-L-Lysine + S-Adenosyl-L-methionine → Protein N6,N6-dimethyl-L-lysine + S-Adenosyl-L-homocysteine in the cytoplasm. S-Adenosyl-L-Methionine:Cytochrome-C-L-Lysine N6-Methyltransferase (EC 2.1.1.43), encoded by W9W_RS0102355.
- L-pipecolic acid + O2 → Hydrogen peroxide + H+ + 1-piperideine-6-carboxylate in the cytoplasm. L-pipecolate oxidase (1.5.3.7), encoded by W9W_RS0122475.
- H2O + N-Succinyl-LL-2,6-diaminoheptanedioate → LL-2,6-Diaminoheptanedioate + Succinate in the cytoplasm. succinyl-diaminopimelate desuccinylase (EC 3.5.1.18), encoded by 1169413.3.754.peg.

Genes: WP_003098735.1, 1169413.3.1468.peg, 1169413.3.1050.peg, 1169413.3.4343.peg, WP_003111187.1, W9W_RS0108755, W9W_RS0112560, W9W_RS0119345, WP_003084546.1, W9W_RS0106530, WP_017001372.1, 1169413.3.2317_17.peg, 1169413.3.2361_22.peg, 1169413.3.2832_22.peg, 1169413.3.4243_22.peg, 1169413.3.791_21.peg, 1169413.3.919_22.peg, WP_003114344.1, W9W_RS0111930, W9W_RS0102355, W9W_RS0122475, WP_017001477.1, W9W_RS0102685, W9W_RS0118060, WP_017002120.1, W9W_RS0101000, W9W_RS0105130, W9W_RS0120955, W9W_RS0109200, 1169413.3.754.peg, 1169413.3.3824_10.peg, 1169413.3.3831.peg

Subsystem: Lysine metabolism